One subsystem of AGORA2 Escherichia coli O157 H7 str EC536, a genome-scale metabolic model of Escherichia coli O157 H7 str EC536, version 2.01: 14 reactions and 15 genes.

1. Erythrose 4-phosphate dehydrogenase, EC 1.2.1.72
   D-Erythrose 4-phosphate + Water + Nicotinamide adenine dinucleotide <-> 4-Phospho-D-erythronate + 2 proton + Nicotinamide adenine dinucleotide - reduced  (cytosol)
   Genes: (EC536_RS0122995 or EC536_RS0106295) or EC536_RS0126505

2. Erythronate 4-phosphate (4per) dehydrogenase, EC 1.1.1.290
   4-Phospho-D-erythronate + Nicotinamide adenine dinucleotide <-> proton + Nicotinamide adenine dinucleotide - reduced + 2-Oxo-3-hydroxy-4-phosphobutanoate  (cytosol)
   Genes: 702436.3.4896_3.peg

3. O-Phospho-4-hydroxy-L-threonine:2-oxoglutarate aminotransferase, EC 2.6.1.52
   L-glutamate + 2-Oxo-3-hydroxy-4-phosphobutanoate <-> 2-Oxoglutarate + O-Phospho-4-hydroxy-L-threonine  (cytosol)
   Genes: 702436.3.2766.peg

4. 4-Hydroxy-L-threonine synthase, EC 4.2.3.1
   Water + O-Phospho-4-hydroxy-L-threonine -> 4-Hydroxy-L-threonine + hydrogenphosphate  (cytosol)
   Genes: EC536_RS0116760

5. NAD-dependent threonine 4-phosphate dehydrogenase, EC 1.1.1.262
   Nicotinamide adenine dinucleotide + O-Phospho-4-hydroxy-L-threonine <-> 2-Amino-3-oxo-4-phosphonooxybutyrate + proton + Nicotinamide adenine dinucleotide - reduced  (cytosol)
   Genes: 702436.3.711_6.peg

6. 4-hydroxythreonine-4-phosphate dehydrogenase, EC 1.1.1.262
   2-Amino-3-oxo-4-phosphonooxybutyrate + proton -> 3-Amino-2-oxopropyl phosphate + Carbon dioxide  (cytosol)

7. pyridoxine 5-phosphate synthase, EC 2.6.99.2
   3-Amino-2-oxopropyl phosphate + 1-deoxy-D-xylulose 5-phosphate -> 2 Water + proton + Pyridoxine 5-phosphate + hydrogenphosphate  (cytosol)
   Genes: 702436.3.4727.peg

8. Pyridoxine 5-Phosphate Oxidase, EC 1.4.3.5
   O2 + Pyridoxine 5-phosphate -> Hydrogen peroxide + Pyridoxal 5-phosphate  (cytosol)
   Genes: 702436.3.2552.peg

9. Pyridoxal 5-Phosphate Phosphatase, EC 3.1.3.74
   Water + Pyridoxal 5-phosphate -> hydrogenphosphate + Pyridoxal  (cytosol)
   Genes: 702436.3.35_16.peg

10. Pyridoxal Kinase, EC 2.7.1.35
   ATP + Pyridoxal -> ADP + proton + Pyridoxal 5-phosphate  (cytosol)
   Genes: 702436.3.2550_11.peg or 702436.3.959_11.peg

11. pyridoxine 5-phosphate oxidase (anaerboic, EC 1.4.3.5
   Nicotinamide adenine dinucleotide + Pyridoxine 5-phosphate -> proton + Nicotinamide adenine dinucleotide - reduced + Pyridoxal 5-phosphate  (cytosol)

12. Pyridoxamine Kinase, EC 2.7.1.35
   ATP + Pyridoxamine -> ADP + proton + Pyridoxamine 5-phosphate  (cytosol)
   Genes: EC536_RS0105195 or EC536_RS0113385

13. Pyridoxamine 5-Phosphate Oxidase, EC 1.4.3.5
   Water + O2 + Pyridoxamine 5-phosphate -> Hydrogen peroxide + Ammonium + Pyridoxal 5-phosphate  (cytosol)
   Genes: EC536_RS0113395

14. Pyridoxine Kinase, EC 2.7.1.35
   ATP + Pyridoxine -> ADP + proton + Pyridoxine 5-phosphate  (cytosol)
   Genes: EC536_RS0113385 or EC536_RS0105195

Genes: EC536_RS0116760, EC536_RS0122995, EC536_RS0106295, EC536_RS0126505, 702436.3.2766.peg, 702436.3.2552.peg, 702436.3.4727.peg, 702436.3.4896_3.peg, 702436.3.711_6.peg, EC536_RS0113395, EC536_RS0105195, EC536_RS0113385, 702436.3.2550_11.peg, 702436.3.959_11.peg, 702436.3.35_16.peg

Subsystem: Vitamin B6 metabolism